One subsystem of human (SysBioChalmers/EnzymeConstrained_humanModels), a genome-scale metabolic model of Homo sapiens: 36 reactions and 20 genes.

- albumin + 304 ATP + 304 H2O -> 304 ADP + 63 alanine + 27 arginine + 17 asparagine + 36 aspartate + 35 cysteine + 62 glutamate + 20 glutamine + 13 glycine + 16 histidine + 9 isoleucine + 64 leucine + 60 lysine + 7 methionine + 35 phenylalanine + 304 Pi + 24 proline + 28 serine + 29 threonine + 2 tryptophan + 19 tyrosine + 43 valine in the cytosol. HMR_5258, no gene assigned.
- albumin + 304 ATP + 304 H2O -> 304 ADP + 63 alanine + 27 arginine + 17 asparagine + 36 aspartate + 35 cysteine + 62 glutamate + 20 glutamine + 13 glycine + 16 histidine + 9 isoleucine + 64 leucine + 60 lysine + 7 methionine + 35 phenylalanine + 304 Pi + 24 proline + 28 serine + 29 threonine + 2 tryptophan + 19 tyrosine + 43 valine in the lysosome. HMR_5259, encoded by (CTSA) or (CTSG) or (LGMN) or (CTSZ) or (CTSH) or (CTSC) or (CTSD) or (NAPSA) or (CTSL) or (CTSV) or (CTSK) or (CTSS) or (CTSB) or (TPP1) or (CTSW) or (CTSF) or (CTSE) or (CTSO).
- antichymotrypsin + 211 ATP + 211 H2O -> 211 ADP + 34 alanine + 16 arginine + 19 asparagine + 25 aspartate + 3 cysteine + 29 glutamate + 17 glutamine + 16 glycine + 9 histidine + 20 isoleucine + 59 leucine + 26 lysine + 14 methionine + 25 phenylalanine + 211 Pi + 16 proline + 30 serine + 29 threonine + 3 tryptophan + 9 tyrosine + 24 valine in the cytosol. HMR_5260, no gene assigned.
- antichymotrypsin + 211 ATP + 211 H2O -> 211 ADP + 34 alanine + 16 arginine + 19 asparagine + 25 aspartate + 3 cysteine + 29 glutamate + 17 glutamine + 16 glycine + 9 histidine + 20 isoleucine + 59 leucine + 26 lysine + 14 methionine + 25 phenylalanine + 211 Pi + 16 proline + 30 serine + 29 threonine + 3 tryptophan + 9 tyrosine + 24 valine in the lysosome. HMR_5261, encoded by (CTSA) or (CTSG) or (LGMN) or (CTSZ) or (CTSH) or (CTSC) or (CTSD) or (NAPSA) or (CTSL) or (CTSV) or (CTSK) or (CTSS) or (CTSB) or (TPP1) or (CTSW) or (CTSF) or (CTSE) or (CTSO).
- antitrypsin + 209 ATP + 209 H2O -> 209 ADP + 26 alanine + 7 arginine + 19 asparagine + 24 aspartate + 3 cysteine + 32 glutamate + 18 glutamine + 24 glycine + 13 histidine + 20 isoleucine + 51 leucine + 34 lysine + 10 methionine + 27 phenylalanine + 209 Pi + 19 proline + 25 serine + 30 threonine + 3 tryptophan + 6 tyrosine + 27 valine in the cytosol. HMR_5262, no gene assigned.
- antitrypsin + 209 ATP + 209 H2O -> 209 ADP + 26 alanine + 7 arginine + 19 asparagine + 24 aspartate + 3 cysteine + 32 glutamate + 18 glutamine + 24 glycine + 13 histidine + 20 isoleucine + 51 leucine + 34 lysine + 10 methionine + 27 phenylalanine + 209 Pi + 19 proline + 25 serine + 30 threonine + 3 tryptophan + 6 tyrosine + 27 valine in the lysosome. HMR_5263, encoded by (CTSA) or (CTSG) or (LGMN) or (CTSZ) or (CTSH) or (CTSC) or (CTSD) or (NAPSA) or (CTSL) or (CTSV) or (CTSK) or (CTSS) or (CTSB) or (TPP1) or (CTSW) or (CTSF) or (CTSE) or (CTSO).
- apoB100 + 2280 ATP + 2280 H2O -> 2280 ADP + 275 alanine + 150 arginine + 247 asparagine + 233 aspartate + 25 cysteine + 298 glutamate + 230 glutamine + 207 glycine + 115 histidine + 285 isoleucine + 533 leucine + 357 lysine + 79 methionine + 224 phenylalanine + 2280 Pi + 171 proline + 392 serine + 300 threonine + 37 tryptophan + 151 tyrosine + 252 valine in the cytosol. HMR_5264, no gene assigned.
- apoB100 + 2280 ATP + 2280 H2O -> 2280 ADP + 275 alanine + 150 arginine + 247 asparagine + 233 aspartate + 25 cysteine + 298 glutamate + 230 glutamine + 207 glycine + 115 histidine + 285 isoleucine + 533 leucine + 357 lysine + 79 methionine + 224 phenylalanine + 2280 Pi + 171 proline + 392 serine + 300 threonine + 37 tryptophan + 151 tyrosine + 252 valine in the lysosome. HMR_5265, encoded by (CTSA) or (CTSG) or (LGMN) or (CTSZ) or (CTSH) or (CTSC) or (CTSD) or (NAPSA) or (CTSL) or (CTSV) or (CTSK) or (CTSS) or (CTSB) or (TPP1) or (CTSW) or (CTSF) or (CTSE) or (CTSO).
- apo-[ACP] + 62 ATP + 62 H2O -> 62 ADP + 11 alanine + 9 arginine + asparagine + 8 aspartate + 2 cysteine + 5 glutamate + 7 glutamine + 6 glycine + histidine + 4 isoleucine + 20 leucine + 4 lysine + 5 methionine + 3 phenylalanine + 62 Pi + 9 proline + 8 serine + 6 threonine + 4 tyrosine + 11 valine in the cytosol. HMR_5266, no gene assigned.
- 43 ATP + 43 H2O + mitoApo-[ACP] -> 43 ADP + 3 alanine + arginine + asparagine + 13 aspartate + cysteine + 9 glutamate + 3 glutamine + 3 glycine + histidine + 8 isoleucine + 10 leucine + 7 lysine + 5 methionine + 3 phenylalanine + 43 Pi + 5 proline + 3 serine + threonine + 4 tyrosine + 6 valine in the mitochondria. HMR_5267, no gene assigned.
- apoC1 + 41 ATP + 41 H2O -> 41 ADP + 5 alanine + 4 arginine + asparagine + 4 aspartate + 8 glutamate + 3 glutamine + 3 glycine + 4 isoleucine + 12 leucine + 9 lysine + 2 methionine + 4 phenylalanine + 41 Pi + 4 proline + 9 serine + 3 threonine + tryptophan + 7 valine in the cytosol. HMR_5268, no gene assigned.
- apoC2 + 50 ATP + 50 H2O -> 50 ADP + 7 alanine + 2 arginine + asparagine + 4 aspartate + 8 glutamate + 8 glutamine + 5 glycine + isoleucine + 15 leucine + 6 lysine + 3 methionine + 4 phenylalanine + 50 Pi + 5 proline + 9 serine + 10 threonine + tryptophan + 5 tyrosine + 7 valine in the cytosol. HMR_5269, no gene assigned.
- apoC3 + 49 ATP + 49 H2O -> 49 ADP + 15 alanine + 4 arginine + 7 aspartate + 5 glutamate + 6 glutamine + 3 glycine + histidine + 11 leucine + 6 lysine + 3 methionine + 4 phenylalanine + 49 Pi + 3 proline + 12 serine + 5 threonine + 3 tryptophan + 2 tyrosine + 9 valine in the cytosol. HMR_5270, no gene assigned.
- 1337 ATP + fibrinogen + 1337 H2O -> 1337 ADP + 134 alanine + 134 arginine + 138 asparagine + 176 aspartate + 48 cysteine + 186 glutamate + 110 glutamine + 262 glycine + 62 histidine + 104 isoleucine + 166 leucine + 154 lysine + 48 methionine + 98 phenylalanine + 1337 Pi + 114 proline + 278 serine + 182 threonine + 60 tryptophan + 98 tyrosine + 122 valine in the cytosol. HMR_5271, no gene assigned.
- 1337 ATP + fibrinogen + 1337 H2O -> 1337 ADP + 134 alanine + 134 arginine + 138 asparagine + 176 aspartate + 48 cysteine + 186 glutamate + 110 glutamine + 262 glycine + 62 histidine + 104 isoleucine + 166 leucine + 154 lysine + 48 methionine + 98 phenylalanine + 1337 Pi + 114 proline + 278 serine + 182 threonine + 60 tryptophan + 98 tyrosine + 122 valine in the lysosome. HMR_5272, encoded by (CTSA) or (CTSG) or (LGMN) or (CTSZ) or (CTSH) or (CTSC) or (CTSD) or (NAPSA) or (CTSL) or (CTSV) or (CTSK) or (CTSS) or (CTSB) or (TPP1) or (CTSW) or (CTSF) or (CTSE) or (CTSO).
- 203 ATP + 203 H2O + haptoglobin -> 203 ADP + 30 alanine + 9 arginine + 21 asparagine + 25 aspartate + 12 cysteine + 25 glutamate + 17 glutamine + 31 glycine + 13 histidine + 18 isoleucine + 31 leucine + 35 lysine + 5 methionine + 8 phenylalanine + 203 Pi + 21 proline + 18 serine + 22 threonine + 8 tryptophan + 21 tyrosine + 36 valine in the cytosol. HMR_5273, no gene assigned.
- 203 ATP + 203 H2O + haptoglobin -> 203 ADP + 30 alanine + 9 arginine + 21 asparagine + 25 aspartate + 12 cysteine + 25 glutamate + 17 glutamine + 31 glycine + 13 histidine + 18 isoleucine + 31 leucine + 35 lysine + 5 methionine + 8 phenylalanine + 203 Pi + 21 proline + 18 serine + 22 threonine + 8 tryptophan + 21 tyrosine + 36 valine in the lysosome. HMR_5274, encoded by (CTSA) or (CTSG) or (LGMN) or (CTSZ) or (CTSH) or (CTSC) or (CTSD) or (NAPSA) or (CTSL) or (CTSV) or (CTSK) or (CTSS) or (CTSB) or (TPP1) or (CTSW) or (CTSF) or (CTSE) or (CTSO).
- 405 ATP + 405 H2O + plasminogen -> 405 ADP + 37 alanine + 42 arginine + 40 asparagine + 36 aspartate + 48 cysteine + 56 glutamate + 31 glutamine + 62 glycine + 24 histidine + 22 isoleucine + 48 leucine + 49 lysine + 11 methionine + 21 phenylalanine + 405 Pi + 69 proline + 56 serine + 61 threonine + 19 tryptophan + 30 tyrosine + 48 valine in the cytosol. HMR_5275, no gene assigned.
- 405 ATP + 405 H2O + plasminogen -> 405 ADP + 37 alanine + 42 arginine + 40 asparagine + 36 aspartate + 48 cysteine + 56 glutamate + 31 glutamine + 62 glycine + 24 histidine + 22 isoleucine + 48 leucine + 49 lysine + 11 methionine + 21 phenylalanine + 405 Pi + 69 proline + 56 serine + 61 threonine + 19 tryptophan + 30 tyrosine + 48 valine in the lysosome. HMR_5276, encoded by (CTSA) or (CTSG) or (LGMN) or (CTSZ) or (CTSH) or (CTSC) or (CTSD) or (NAPSA) or (CTSL) or (CTSV) or (CTSK) or (CTSS) or (CTSB) or (TPP1) or (CTSW) or (CTSF) or (CTSE) or (CTSO).
- 311 ATP + 311 H2O + prothrombin -> 311 ADP + 42 alanine + 44 arginine + 25 asparagine + 35 aspartate + 26 cysteine + 51 glutamate + 26 glutamine + 49 glycine + 13 histidine + 22 isoleucine + 51 leucine + 29 lysine + 9 methionine + 21 phenylalanine + 311 Pi + 33 proline + 38 serine + 36 threonine + 14 tryptophan + 21 tyrosine + 37 valine in the cytosol. HMR_5277, no gene assigned.
- 311 ATP + 311 H2O + prothrombin -> 311 ADP + 42 alanine + 44 arginine + 25 asparagine + 35 aspartate + 26 cysteine + 51 glutamate + 26 glutamine + 49 glycine + 13 histidine + 22 isoleucine + 51 leucine + 29 lysine + 9 methionine + 21 phenylalanine + 311 Pi + 33 proline + 38 serine + 36 threonine + 14 tryptophan + 21 tyrosine + 37 valine in the lysosome. HMR_5278, encoded by (CTSA) or (CTSG) or (LGMN) or (CTSZ) or (CTSH) or (CTSC) or (CTSD) or (NAPSA) or (CTSL) or (CTSV) or (CTSK) or (CTSS) or (CTSB) or (TPP1) or (CTSW) or (CTSF) or (CTSE) or (CTSO).
- [apotransferin] + 349 ATP + 349 H2O -> 349 ADP + 61 alanine + 27 arginine + 34 asparagine + 45 aspartate + 40 cysteine + 42 glutamate + 17 glutamine + 52 glycine + 19 histidine + 15 isoleucine + 65 leucine + 58 lysine + 10 methionine + 28 phenylalanine + 349 Pi + 32 proline + 41 serine + 30 threonine + 8 tryptophan + 26 tyrosine + 48 valine in the cytosol. HMR_5279, no gene assigned.
- [apotransferin] + 349 ATP + 349 H2O -> 349 ADP + 61 alanine + 27 arginine + 34 asparagine + 45 aspartate + 40 cysteine + 42 glutamate + 17 glutamine + 52 glycine + 19 histidine + 15 isoleucine + 65 leucine + 58 lysine + 10 methionine + 28 phenylalanine + 349 Pi + 32 proline + 41 serine + 30 threonine + 8 tryptophan + 26 tyrosine + 48 valine in the lysosome. HMR_5280, encoded by (CTSA) or (CTSG) or (LGMN) or (CTSZ) or (CTSH) or (CTSC) or (CTSD) or (NAPSA) or (CTSL) or (CTSV) or (CTSK) or (CTSS) or (CTSB) or (TPP1) or (CTSW) or (CTSF) or (CTSE) or (CTSO).
- apoE + 158 ATP + 158 H2O -> 158 ADP + 39 alanine + 34 arginine + asparagine + 11 aspartate + 2 cysteine + 40 glutamate + 32 glutamine + 18 glycine + 2 histidine + 2 isoleucine + 41 leucine + 13 lysine + 8 methionine + 4 phenylalanine + 158 Pi + 8 proline + 14 serine + 12 threonine + 8 tryptophan + 4 tyrosine + 24 valine in the cytosol. HMR_5281, no gene assigned.
- apoE + 158 ATP + 158 H2O -> 158 ADP + 39 alanine + 34 arginine + asparagine + 11 aspartate + 2 cysteine + 40 glutamate + 32 glutamine + 18 glycine + 2 histidine + 2 isoleucine + 41 leucine + 13 lysine + 8 methionine + 4 phenylalanine + 158 Pi + 8 proline + 14 serine + 12 threonine + 8 tryptophan + 4 tyrosine + 24 valine in the lysosome. HMR_5282, encoded by (CTSA) or (CTSG) or (LGMN) or (CTSZ) or (CTSH) or (CTSC) or (CTSD) or (NAPSA) or (CTSL) or (CTSV) or (CTSK) or (CTSS) or (CTSB) or (TPP1) or (CTSW) or (CTSF) or (CTSE) or (CTSO).
- apoA1 + 133 ATP + 133 H2O -> 133 ADP + 23 alanine + 17 arginine + 5 asparagine + 16 aspartate + 30 glutamate + 19 glutamine + 11 glycine + 6 histidine + 41 leucine + 22 lysine + 4 methionine + 8 phenylalanine + 133 Pi + 10 proline + 16 serine + 12 threonine + 5 tryptophan + 7 tyrosine + 15 valine in the cytosol. HMR_5283, no gene assigned.
- apoA1 + 133 ATP + 133 H2O -> 133 ADP + 23 alanine + 17 arginine + 5 asparagine + 16 aspartate + 30 glutamate + 19 glutamine + 11 glycine + 6 histidine + 41 leucine + 22 lysine + 4 methionine + 8 phenylalanine + 133 Pi + 10 proline + 16 serine + 12 threonine + 5 tryptophan + 7 tyrosine + 15 valine in the lysosome. HMR_5284, encoded by (CTSA) or (CTSG) or (LGMN) or (CTSZ) or (CTSH) or (CTSC) or (CTSD) or (NAPSA) or (CTSL) or (CTSV) or (CTSK) or (CTSS) or (CTSB) or (TPP1) or (CTSW) or (CTSF) or (CTSE) or (CTSO).
- 142 ATP + 142 H2O + STAR -> 142 ADP + 21 alanine + 20 arginine + 11 asparagine + 10 aspartate + 5 cysteine + 22 glutamate + 17 glutamine + 21 glycine + 6 histidine + 10 isoleucine + 31 leucine + 19 lysine + 12 methionine + 6 phenylalanine + 142 Pi + 12 proline + 20 serine + 12 threonine + 5 tryptophan + 4 tyrosine + 21 valine in the lysosome. HMR_5285, encoded by (CTSA) or (CTSG) or (LGMN) or (CTSZ) or (CTSH) or (CTSC) or (CTSD) or (NAPSA) or (CTSL) or (CTSV) or (CTSK) or (CTSS) or (CTSB) or (TPP1) or (CTSW) or (CTSF) or (CTSE) or (CTSO).
- 96 ATP + GM2A + 96 H2O -> 96 ADP + 10 alanine + 4 arginine + 3 asparagine + 9 aspartate + 8 cysteine + 11 glutamate + 4 glutamine + 13 glycine + 3 histidine + 12 isoleucine + 28 leucine + 11 lysine + 4 methionine + 5 phenylalanine + 96 Pi + 19 proline + 20 serine + 10 threonine + 3 tryptophan + 4 tyrosine + 12 valine in the lysosome. HMR_5286, encoded by (CTSA) or (CTSG) or (LGMN) or (CTSZ) or (CTSH) or (CTSC) or (CTSD) or (NAPSA) or (CTSL) or (CTSV) or (CTSK) or (CTSS) or (CTSB) or (TPP1) or (CTSW) or (CTSF) or (CTSE) or (CTSO).
- apocytochrome-C + 162 ATP + 162 H2O -> 162 ADP + 38 alanine + 23 arginine + 5 asparagine + 14 aspartate + 6 cysteine + 15 glutamate + 7 glutamine + 28 glycine + 10 histidine + 6 isoleucine + 37 leucine + 14 lysine + 14 methionine + 10 phenylalanine + 162 Pi + 26 proline + 25 serine + 10 threonine + 3 tryptophan + 14 tyrosine + 20 valine in the lysosome. HMR_5287, encoded by (CTSA) or (CTSG) or (LGMN) or (CTSZ) or (CTSH) or (CTSC) or (CTSD) or (NAPSA) or (CTSL) or (CTSV) or (CTSK) or (CTSS) or (CTSB) or (TPP1) or (CTSW) or (CTSF) or (CTSE) or (CTSO).
- 175 ATP + glycogenin + 175 H2O -> 175 ADP + 22 alanine + 12 arginine + 12 asparagine + 26 aspartate + 6 cysteine + 15 glutamate + 14 glutamine + 18 glycine + 9 histidine + 12 isoleucine + 39 leucine + 18 lysine + 8 methionine + 20 phenylalanine + 175 Pi + 15 proline + 31 serine + 25 threonine + 7 tryptophan + 13 tyrosine + 28 valine in the cytosol. HMR_5288 (EC 4.2.1.134), encoded by (HACD1) or (HACD2).
- 234 ATP + 234 H2O + PPARA -> 234 ADP + 31 alanine + 19 arginine + 19 asparagine + 27 aspartate + 19 cysteine + 34 glutamate + 16 glutamine + 28 glycine + 13 histidine + 29 isoleucine + 47 leucine + 33 lysine + 15 methionine + 22 phenylalanine + 234 Pi + 20 proline + 37 serine + 18 threonine + 14 tyrosine + 27 valine in the lysosome. HMR_5289, encoded by (CTSA) or (CTSG) or (LGMN) or (CTSZ) or (CTSH) or (CTSC) or (CTSD) or (NAPSA) or (CTSL) or (CTSV) or (CTSK) or (CTSS) or (CTSB) or (TPP1) or (CTSW) or (CTSF) or (CTSE) or (CTSO).
- apoB48 + 2281 ATP + 2281 H2O -> 2281 ADP + 276 alanine + 150 arginine + 245 asparagine + 234 aspartate + 24 cysteine + 297 glutamate + 231 glutamine + 207 glycine + 114 histidine + 287 isoleucine + 536 leucine + 356 lysine + 79 methionine + 224 phenylalanine + 2281 Pi + 171 proline + 393 serine + 299 threonine + 37 tryptophan + 153 tyrosine + 250 valine in the lysosome. HMR_5290, encoded by (CTSA) or (CTSG) or (LGMN) or (CTSZ) or (CTSH) or (CTSC) or (CTSD) or (NAPSA) or (CTSL) or (CTSV) or (CTSK) or (CTSS) or (CTSB) or (TPP1) or (CTSW) or (CTSF) or (CTSE) or (CTSO).
- 237 ATP + 237 H2O + LPL -> 237 ADP + 34 alanine + 22 arginine + 20 asparagine + 22 aspartate + 10 cysteine + 31 glutamate + 13 glutamine + 32 glycine + 16 histidine + 25 isoleucine + 38 leucine + 35 lysine + 7 methionine + 21 phenylalanine + 237 Pi + 20 proline + 43 serine + 25 threonine + 9 tryptophan + 17 tyrosine + 35 valine in the lysosome. HMR_5291, no gene assigned.
- 52 ATP + 52 H2O + thioredoxin -> 52 ADP + 8 alanine + 3 asparagine + 7 aspartate + 5 cysteine + 10 glutamate + 5 glutamine + 5 glycine + histidine + 4 isoleucine + 6 leucine + 12 lysine + 3 methionine + 9 phenylalanine + 52 Pi + 3 proline + 7 serine + 4 threonine + tryptophan + tyrosine + 11 valine in the cytosol. HMR_9817, no gene assigned.
- 83 ATP + 83 H2O + mitothioredoxin -> 83 ADP + 11 alanine + 9 arginine + 4 asparagine + 12 aspartate + 3 cysteine + 6 glutamate + 10 glutamine + 10 glycine + 3 histidine + 9 isoleucine + 15 leucine + 11 lysine + 4 methionine + 6 phenylalanine + 83 Pi + 12 proline + 8 serine + 12 threonine + 2 tryptophan + 2 tyrosine + 17 valine in the cytosol. HMR_9818, no gene assigned.

Subsystem: Protein degradation